# Nitrogen cycle - Methanosarcina sp. MTP4
KEGG pathway metm01310
Organism: Methanosarcina sp. MTP4 (Prokaryotes > Archaea > Methanobacteriota > Methanosarcina)
The steps and any description are KEGG's general ones. This genome's genes are matched to them by orthology.
Class: Pathway map

Reactions
Nitrogen => Ammonia. 16 ATP + Nitrogen + 8 Reduced ferredoxin + 8 H+ + 16 H2O <=> 16 Orthophosphate + 16 ADP + 8 Oxidized ferredoxin + 2 Ammonia + Hydrogen (R05185, EC 1.18.6.1). Catalysed by nitrogenase iron protein NifH: MSMTP_1805.
